SRR9205599.asm1 (Gibbons-Lab/2021_microbiome_course_data): Purine and Pyrimidine Biosynthesis
Organism: an organism or community that the file does not name
28 reactions and 30 genes.
The model file names no subsystems; reactions are grouped by the subsystem or pathway that their identifiers have in BiGG, VMH, KEGG or MetaCyc, so a group may be only a fragment of its pathway.

- L-Aspartate + GTP + IMP => N6-(1,2-Dicarboxyethyl)-AMP + GDP + 2 H+ + Phosphate in the cytosol. Adenylosuccinate synthase (EC 6.3.4.4), encoded by k141_1_16.
- N6-(1,2-Dicarboxyethyl)-AMP <=> AMP + Fumarate in the cytosol. Adenylsuccinate lyase (EC 4.3.2.2), encoded by k141_25_7.
- (S)-2-[5-Amino-1-(5-phospho-D-ribosyl)imidazole-4-carboxamido]succinate <=> 5-Amino-1-(5-Phospho-D-ribosyl)imidazole-4-carboxamide + Fumarate in the cytosol. Adenylosuccinate lyase (EC 4.3.2.2), encoded by k141_25_7.
- 10-Formyltetrahydrofolate + 5-Amino-1-(5-Phospho-D-ribosyl)imidazole-4-carboxamide <=> 5-Formamido-1-(5-phospho-D-ribosyl)imidazole-4-carboxamide + 5,6,7,8-Tetrahydrofolate in the cytosol. Phosphoribosylaminoimidazolecarboxamide formyltransferase (EC 2.1.2.3), encoded by k141_127_12 or k141_48_33.
- H2O + IMP <=> 5-Formamido-1-(5-phospho-D-ribosyl)imidazole-4-carboxamide in the cytosol. IMP cyclohydrolase (EC 2.1.2.3, 3.5.4.10), encoded by k141_127_12 or k141_48_33.
- 10-Formyltetrahydrofolate + N1-(5-Phospho-D-ribosyl)glycinamide <=> N2-Formyl-N1-(5-phospho-D-ribosyl)glycinamide + H+ + 5,6,7,8-Tetrahydrofolate in the cytosol. Phosphoribosylglycinamide formyltransferase (EC 2.1.2.2), encoded by k141_103_28 or k141_118_20 or k141_164_13 or k141_68_27.
- ATP + N2-Formyl-N1-(5-phospho-D-ribosyl)glycinamide + L-Glutamine + H2O => ADP + 2-(Formamido)-N1-(5-phospho-D-ribosyl)acetamidine + L-Glutamate + 2 H+ + Phosphate in the cytosol. Phosphoribosylformylglycinamidine synthase (EC 6.3.5.3), encoded by k141_31_10.
- ATP + 2-(Formamido)-N1-(5-phospho-D-ribosyl)acetamidine => ADP + 5-amino-1-(5-phospho-D-ribosyl)imidazole + H+ + Phosphate in the cytosol. Phosphoribosylaminoimidazole synthase (EC 6.3.3.1), encoded by k141_118_20.
- 5-amino-1-(5-phospho-D-ribosyl)imidazole + ATP + Bicarbonate => 5-phosphoribosyl-5-carboxyaminoimidazole + ADP + H+ + Phosphate in the cytosol. Phosphoribosylaminoimidazole carboxylase (EC 6.3.4.18), encoded by k141_164_13 or k141_33_35.
- 5-amino-1-(5-phospho-D-ribosyl)imidazole-4-carboxylate <=> 5-phosphoribosyl-5-carboxyaminoimidazole in the cytosol. Phosphoribosylaminoimidazole carboxylase (mutase rxn) (EC 5.4.99.18), encoded by k141_33_35.
- (S)-Dihydroorotate + Fumarate => Orotate + Succinate in the cytosol. Fumarate dependent DHORD (EC 1.3.98.1), encoded by k141_44_5 or k141_94_37.
- Orotidine 5'-phosphate + Diphosphate <=> Orotate + 5-Phospho-alpha-D-ribose 1-diphosphate in the cytosol. Orotate phosphoribosyltransferase (EC 2.4.2.10), encoded by k141_116_170.
- L-Glutamine + H2O + 5-Phospho-alpha-D-ribose 1-diphosphate => L-Glutamate + Diphosphate + 5-Phospho-beta-D-ribosylamine in the cytosol. Glutamine phosphoribosyldiphosphate amidotransferase (EC 2.4.2.14), encoded by k141_108_22 or k141_52_20.
- ATP + Glycine + 5-Phospho-beta-D-ribosylamine <=> ADP + N1-(5-Phospho-D-ribosyl)glycinamide + H+ + Phosphate in the cytosol. Phosphoribosylglycinamide synthase (EC 6.3.4.13), encoded by k141_118_20.
- ATP + Formate + N1-(5-Phospho-D-ribosyl)glycinamide => ADP + N2-Formyl-N1-(5-phospho-D-ribosyl)glycinamide + H+ + Phosphate in the cytosol. GAR transformylase-T (EC 2.1.2.-), encoded by k141_164_13 or k141_68_27.
- L-Aspartate + Carbamoyl phosphate => N-Carbamoyl-L-aspartate + H+ + Phosphate in the cytosol. Aspartate carbamoyltransferase (EC 2.1.3.2), encoded by k141_108_20 or k141_164_44 or (k141_164_44 and k141_80_4).
- (S)-Dihydroorotate + H2O <=> N-Carbamoyl-L-aspartate + H+ in the cytosol. Dihydroorotase (EC 3.5.2.3), encoded by k141_108_20 or k141_126_162 or k141_80_4.
- ATP + L-Glutamine + H2O + UTP => ADP + CTP + L-Glutamate + 2 H+ + Phosphate in the cytosol. CTP synthase (glutamine) (EC 6.3.4.2), encoded by k141_171_62.
- (S)-Dihydroorotate + Ubiquinone-8 => Orotate + Ubiquinol-8 in the cytosol. Dihydoorotic acid dehydrogenase (quinone8), encoded by k141_44_6 or (k141_44_5 and k141_44_6).
- (S)-Dihydroorotate + Menaquinone 8 => Menaquinol 8 + Orotate in the cytosol. Dihydroorotic acid (menaquinone-8), encoded by k141_44_5 and k141_44_6.
- (S)-Dihydroorotate + O2 => Hydrogen peroxide + Orotate in the cytosol. Dihydoorotic acid dehydrogenase  irreversible (EC 1.3.99.11), encoded by k141_44_5 or (k141_44_5 and k141_44_6).
- H2O + IMP + NAD+ => H+ + NADH + Xanthosine 5'-phosphate in the cytosol. IMP dehydrogenase (EC 1.1.1.205), encoded by k141_25_21.
- ATP + Ammonium + Xanthosine 5'-phosphate => AMP + GMP + 2 H+ + Diphosphate in the cytosol. GMP synthase (EC 6.3.5.2), encoded by k141_144_36 or k141_9_25.
- DATP + GMP <=> DADP + GDP in the cytosol. Guanylate kinase  GMPdATP (EC 2.7.4.8), encoded by k141_125_33.
- ATP + L-Glutamine + H2O + Xanthosine 5'-phosphate => AMP + L-Glutamate + GMP + 2 H+ + Diphosphate in the cytosol. GMP synthase (EC 6.3.5.2), encoded by k141_144_36 or k141_9_25.
- H+ + Orotidine 5'-phosphate => CO2 + UMP in the cytosol. Orotidine-5'-phosphate decarboxylase (EC 4.1.1.23), encoded by k141_110_99.
- 5-amino-1-(5-phospho-D-ribosyl)imidazole-4-carboxylate + L-Aspartate + ATP => (S)-2-[5-Amino-1-(5-phospho-D-ribosyl)imidazole-4-carboxamido]succinate + ADP + H+ + Phosphate in the cytosol. Phosphoribosylaminoimidazolesuccinocarboxamide synthase (EC 6.3.2.6), encoded by k141_144_8.
- Alpha-D-Ribose 5-phosphate + Uracil <=> H2O + Pseudouridine 5 phosphate in the cytosol. YUMP synthetase, encoded by k141_26_6 or (k141_116_77 and k141_25_6).